terpenoid backbone biosynthesis, MEP/DOXP pathway,terpenoid backbone biosynthesis,MetaCyc:methylerythritol phosphate pathway I,MetaCyc:methylerythritol phosphate pathway II in an organism or community that the file does not name
Subsystem of ArabidopsisCoreModel (emilpaulitz/PCM), a genome-scale metabolic model of an organism or community that the file does not name. It holds 4 reactions and 5 genes.

- H+ + D-Glyceraldehyde 3-phosphate + Pyruvate -> CO2 + 1-Deoxy-D-xylulose_5-phosphate in the chloroplast. 1-deoxy-D-xylulose-5-phosphate_synthase (EC 2.2.1.7), encoded by At3g21500 or At4g15560.
- NADP+ + 2-C-Methyl-D-erythritol_4-phosphate <-> H+ + NADPH + 1-Deoxy-D-xylulose_5-phosphate in the chloroplast. 1-deoxy-D-xylulose-5-phosphate_isomeroreductase (EC 1.1.1.267), encoded by At5g62790.
- H+ + Cytidine triphosphate + 2-C-Methyl-D-erythritol_4-phosphate <-> Diphosphate, Pyrophosphate + 4-Cytidine_5-diphospho-2-C-methyl-D-erythritol in the chloroplast. 2-C-methyl-D-erythritol 4-phosphate cytidylyltransferase (EC 2.7.7.60), encoded by At2g02500.
- ATP + 4-Cytidine_5-diphospho-2-C-methyl-D-erythritol -> H+ + ADP + 2-Phospho-4-cytidine_5-diphospho-2-C-methyl-D-erythritol in the chloroplast. CDP-ME_kinase (EC 2.7.1.148), encoded by At2g26930.

Genes: At3g21500, At4g15560, At5g62790, At2g02500, At2g26930